Nucleotide salvage pathway in Bacteroides stercoris
Subsystem of Bifidobacterium stercoris ATCC 43183 (AlGepe/BioDataAnalysis), a genome-scale metabolic model of Bacteroides stercoris. It holds 4 reactions and 3 genes.

- Adenine + 5-Phospho-alpha-D-ribose 1-diphosphate -> AMP + Diphosphate in the cytosol. adenine phosphoribosyltransferase (EC 2.4.2.7), encoded by g.239977.CDS.360.
- 5-Phospho-alpha-D-ribose 1-diphosphate + Guanine -> Diphosphate + GMP in the cytosol. guanine phosphoribosyltransferase (EC 2.4.2.8), encoded by g.239977.CDS.1965.
- 5-Phospho-alpha-D-ribose 1-diphosphate + Hypoxanthine -> Diphosphate + IMP in the cytosol. hypoxanthine phosphoribosyltransferase (Hypoxanthine) (EC 2.4.2.8), encoded by g.239977.CDS.1965.
- 5-Phospho-alpha-D-ribose 1-diphosphate + uracil -> Diphosphate + UMP in the cytosol. uracil phosphoribosyltransferase (EC 2.4.2.9), encoded by g.239977.CDS.1365 and unknown gene.